# Cardiolipin Biosynthesis CL(8:0/8:0/16:0/17:0) (SMP0288465)

Organism: Homo sapiens
Category: Metabolite Pathway / Metabolic

## Description
Cardiolipin (CL) is an important component of the inner mitochondrial membrane where it constitutes about 20% of the total lipid composition. It is essential for the optimal function of numerous enzymes that are involved in mitochondrial energy metabolism (Wikipedia). Cardiolipin biosynthesis occurs mainly in the mitochondria, but there also exists an alternative synthesis route for CDP-diacylglycerol that takes place in the endoplasmic reticulum. This second route may supplement this pathway. All membrane-localized enzymes are coloured dark green in the image. First, dihydroxyacetone phosphate (or glycerone phosphate) from glycolysis is used by the cytosolic enzyme glycerol-3-phosphate dehydrogenase [NAD(+)] to synthesize sn-glycerol 3-phosphate. Second, the mitochondrial outer membrane enzyme glycerol-3-phosphate acyltransferase esterifies an acyl-group to the sn-1 position of sn-glycerol 3-phosphate to form 1-acyl-sn-glycerol 3-phosphate (lysophosphatidic acid or LPA). Third, the enzyme 1-acyl-sn-glycerol-3-phosphate acyltransferase converts LPA into phosphatidic acid (PA or 1,2-diacyl-sn-glycerol 3-phosphate) by esterifying an acyl-group to the sn-2 position of the glycerol backbone. PA is then transferred to the inner mitochondrial membrane to continue cardiolipin synthesis. Fourth, magnesium-dependent phosphatidate cytidylyltransferase catalyzes the conversion of PA into CDP-diacylglycerol. Fifth, CDP-diacylglycerol--glycerol-3-phosphate 3-phosphatidyltransferase synthesizes phosphatidylglycerophosphate (PGP). Sixth, phosphatidylglycerophosphatase and protein-tyrosine phosphatase dephosphorylates PGP to form phosphatidylglycerol (PG). Last, cardiolipin synthase catalyzes the synthesis of cardiolipin by transferring a phosphatidyl group from a second CDP-diacylglycerol to PG. It requires a divalent metal cation cofactor.

## Reactions among these elements
1. Dihydroxyacetone phosphate + NADH => Glycerol 3-phosphate + NAD; enzyme: Glycerol-3-phosphate dehydrogenase [NAD(+)], cytoplasmic (GPD1)
2. Octanoyl-CoA + Glycerol 3-phosphate => Coenzyme A + LysoPA(8:0/0:0); enzyme: Glycerol-3-phosphate acyltransferase (GPAM)
3. LysoPA(8:0/0:0) + Octanoyl-CoA => Coenzyme A + PA(8:0/8:0); enzyme: 1-Acyl-sn-glycerol-3-phosphate acyltransferase epsilon

## Proteins
Glycerol-3-phosphate dehydrogenase [NAD(+)], cytoplasmic (GPD1, P21695); 1-Acyl-sn-glycerol-3-phosphate acyltransferase epsilon (AGPAT5, Q9NUQ2); Phosphatidate cytidylyltransferase 2 (CDS2, O95674); CDP-diacylglycerol--glycerol-3-phosphate 3-phosphatidyltransferase, mitochondrial (PGS1, Q32NB8); Phosphatidylglycerophosphatase and protein-tyrosine phosphatase 1 (PTPMT1, Q8WUK0); Cardiolipin synthase (CRLS1, Q9UJA2); Glycerol-3-phosphate acyltransferase

## Genes in the diagram
GPAM

## Metabolites
Coenzyme A; Cytidine monophosphate; Cytidine triphosphate; Dihydroxyacetone phosphate; Glycerol 3-phosphate; Hydrogen Ion; LysoPA(8:0/0:0); NAD; NADH; Octanoyl-CoA; PA(8:0/8:0); PG(16:0/16:0); Phosphate; Pyrophosphate; Water

## References
PMID 16678169, PMID 21173190, PMID 22409430, PMID 16460752, PMID 24549054, PMID 7772607, PMID 14702039, PMID 17974005